One subsystem of AGORA2 Clostridioides difficile ATCC 9689, a genome-scale metabolic model of Clostridioides difficile ATCC 9689, version 2.01: 3 reactions and 6 genes.

- CDP-3,6-dideoxy-D-glucose <=> CDP-3,6-dideoxy-D-mannose in the cytosol. CDP-3,6-dideoxy-D-glucose 2-epimerase, encoded by wecB or M018_RS0117660.
- dTTP + D-Glucose 1-phosphate + H+ => dTDP-glucose(2-) + Diphosphate in the cytosol. Glucose-1-Phosphate Thymidylyltransferase (EC 2.7.7.24), encoded by WP_009895319.1 or M018_RS0111450.
- dTDP-glucose(2-) => dTDP-4-dehydro-6-deoxy-alpha-D-glucose(2-) + H2O in the cytosol. DTDPglucose 4, 6-Dehydratase (EC 4.2.1.46), encoded by M018_RS0111460 or WP_009895320.1.

Genes: wecB, M018_RS0117660, WP_009895319.1, M018_RS0111450, M018_RS0111460, WP_009895320.1

Subsystem: Nucleotide sugar metabolism